Model Exported from COBRA Toolbox (hongzhonglu/yeast_GEM_multi_omics_analysis): Glycolysis / gluconeogenesis
Organism: Saccharomyces cerevisiae S288C
23 reactions and 39 genes.

1. D-fructose 1-phosphate D-glyceraldehyde-3-phosphate-lyase (r_0322)
   D-fructose 1-phosphate ⇌ D-glyceraldehyde + dihydroxyacetone phosphate  (cytoplasm)
   Genes: FBA1 [YKL060C]

2. fructose-bisphosphate aldolase (r_0450)
   D-fructose 1,6-bisphosphate ⇌ dihydroxyacetone phosphate + glyceraldehyde 3-phosphate  (cytoplasm)
   Genes: FBA1 [YKL060C]

3. sedoheptulose 1,7-bisphosphate D-glyceraldehyde-3-phosphate-lyase (r_0990)
   sedoheptulose 1,7-bisphosphate ⇌ D-erythrose 4-phosphate + dihydroxyacetone phosphate  (cytoplasm)
   Genes: FBA1 [YKL060C]

4. triose-phosphate isomerase (r_1054)
   dihydroxyacetone phosphate ⇌ glyceraldehyde 3-phosphate  (cytoplasm)
   Genes: TPI1 [YDR050C]

5. glyceraldehyde-3-phosphate dehydrogenase (r_0486)
   glyceraldehyde 3-phosphate + NAD + phosphate ⇌ 1,3-bisphospho-D-glycerate + H+ + NADH  (cytoplasm)
   Genes: TDH3 [YGR192C] or TDH1 [YJL052W] or TDH2 [YJR009C]

6. diphosphoglyceromutase (r_0356)
   1,3-bisphospho-D-glycerate ⇌ 2,3-bisphospho-D-glyceric acid + H+  (cytoplasm)
   Genes: GPM1 [YKL152C]

7. phosphoglycerate kinase (r_0892)
   1,3-bisphospho-D-glycerate + ADP ⇌ 3-phosphonato-D-glycerate(3-) + ATP  (cytoplasm)
   Genes: PGK1 [YCR012W]

8. phosphoglycerate mutase (r_0893)
   3-phosphonato-D-glycerate(3-) ⇌ 2-phospho-D-glyceric acid  (cytoplasm)
   Genes: YOR283W or GPM1 [YKL152C]

9. enolase (r_0366)
   2-phospho-D-glyceric acid ⇌ H2O + phosphoenolpyruvate  (cytoplasm)
   Genes: ERR2 [YPL281C] or ENO1 [YGR254W] or ENO2 [YHR174W] or ERR3 [YMR323W] or ERR1 [YOR393W]

10. pyruvate kinase (r_0962)
   ADP + H+ + phosphoenolpyruvate → ATP + pyruvate  (cytoplasm)
   Genes: CDC19 [YAL038W] or PYK2 [YOR347C]

11. pyruvate decarboxylase (r_0959)
   H+ + pyruvate → acetaldehyde + CO2  (cytoplasm)
   Genes: PDC6 [YGR087C] or PDC1 [YLR044C] or PDC5 [YLR134W]

12. aldehyde dehydrogenase (acetaldehyde, NADP) (r_0173)
   acetaldehyde + H2O + NADP(+) → acetate + 2 H+ + NADPH  (cytoplasm)
   Genes: ALD6 [YPL061W]

13. pyruvate decarboxylase (acetoin-forming) (r_0960)
   acetaldehyde + H+ + pyruvate → (R)-acetoin + CO2  (cytoplasm)
   Genes: PDC6 [YGR087C] or PDC1 [YLR044C] or PDC5 [YLR134W]

14. alcohol dehydrogenase, (acetaldehyde to ethanol) (r_2115)
   acetaldehyde + H+ + NADH → ethanol + NAD  (cytoplasm)
   Genes: ADH5 [YBR145W] or ADH1 [YOL086C]

15. acetaldehyde dehydrogenase (r_2116)
   acetaldehyde + H2O + NAD → acetate + 2 H+ + NADH  (cytoplasm)
   Genes: HFD1 [YMR110C] or ALD2 [YMR170C] or ALD5 [YER073W] or ALD4 [YOR374W]
   Note: MetaNetX ID curated (PR #220) | KEGG ID curated (PR #220) | model.S(601,851) curated (PR #222)

16. hexokinase (D-fructose:ATP) (r_0533)
   ATP + D-fructose → ADP + D-fructose 6-phosphate + H+  (cytoplasm)
   Genes: NGK1 [YLR446W] or HXK1 [YFR053C] or HXK2 [YGL253W]

17. glucose-6-phosphate isomerase (r_0467)
   D-glucose 6-phosphate ⇌ D-fructose 6-phosphate  (cytoplasm)
   Genes: PGI1 [YBR196C]
   Note: alternative MetaNetX ID MNXR130328 (PR #220)

18. phosphofructokinase (r_0886)
   ATP + D-fructose 6-phosphate → ADP + D-fructose 1,6-bisphosphate + H+  (cytoplasm)
   Genes: PFK1 [YGR240C] and PFK2 [YMR205C]

19. hexokinase (D-glucose:ATP) (r_0534)
   ATP + D-glucose → ADP + D-glucose 6-phosphate + H+  (cytoplasm)
   Genes: NGK1 [YLR446W] or GLK1 [YCL040W] or HXK1 [YFR053C] or HXK2 [YGL253W] or EMI2 [YDR516C]

20. hexokinase (D-mannose:ATP) (r_0535)
   ATP + D-mannose → ADP + D-mannose 6-phosphate + H+  (cytoplasm)
   Genes: NGK1 [YLR446W] or HXK1 [YFR053C] or HXK2 [YGL253W]

21. pyruvate dehydrogenase (r_0961)
   CoA + NAD + pyruvate → acetyl-CoA + CO2 + NADH  (cytoplasm)
   Genes: PDB1 [YBR221C] and PDA1 [YER178W] and LPD1 [YFL018C] and PDX1 [YGR193C] and LAT1 [YNL071W]

22. phosphofructokinase (s7p) (r_0887)
   ATP + sedoheptulose 7-phosphate → ADP + H+ + sedoheptulose 1,7-bisphosphate  (cytoplasm)
   Genes: PFK1 [YGR240C] and PFK2 [YMR205C]

23. sedoheptulose bisphosphatase (r_2126)
   H2O + sedoheptulose 1,7-bisphosphate → phosphate + sedoheptulose 7-phosphate  (cytoplasm)
   Genes: SHB17 [YKR043C]
   Note: model.S(610,855) curated (PR #222)

Genes: ALD6, FBA1, GPM1, ERR2, ENO1, ENO2, ERR3, ERR1, PGI1, TDH3, TDH1, TDH2, NGK1, HXK1, HXK2, GLK1, EMI2, PFK1, PFK2, PGK1, YOR283W, PDC6, PDC1, PDC5, PDB1, PDA1, LPD1, PDX1, LAT1, CDC19, PYK2, TPI1, ADH5, ADH1, HFD1, ALD2, ALD5, ALD4, SHB17